De Novo Triacylglycerol Biosynthesis TG(16:1(9Z)/20:3(5Z,8Z,11Z)/22:5(4Z,7Z,10Z,13Z,16Z)) (SMP0074451, PW075467)

Organism: Bos taurus
Category: Metabolic
Propagated by homology from PW022271

Summary:
A triglyceride (TG, triacylglycerol, TAG, or triacylglyceride) is an ester derived from glycerol and three fatty acids. Triglycerides are the main constituents of body fat in humans and other animals, as well as vegetable fat. They are also present in the blood to enable the bidirectional transference of adipose fat and blood glucose from the liver, and are a major component of human skin oils (Wikipedia). De novo biosynthesis of triglycerides is also known as the phosphatidic acid pathway, and it is mainly associated with the liver and adipose tissue. All membrane-localized enzymes are coloured dark green in the image. First, dihydroxyacetone phosphate (or glycerone phosphate) from glycolysis is used by the cytosolic enzyme glycerol-3-phosphate dehydrogenase [NAD(+)] to synthesize sn-glycerol 3-phosphate. Second, the mitochondrial outer membrane enzyme glycerol-3-phosphate acyltransferase esterifies an acyl-group to the sn-1 position of sn-glycerol 3-phosphate to form 1-acyl-sn-glycerol 3-phosphate (lysophosphatidic acid or LPA). The next three steps are localized to the endoplasmic reticulum membrane. The enzyme 1-acyl-sn-glycerol-3-phosphate acyltransferase converts LPA into phosphatidic acid (1,2-diacyl-sn-glycerol 3-phosphate) by esterifying an acyl-group to the sn-2 position of the glycerol backbone. Next, magnesium-dependent phosphatidate phosphatase catalyzes the conversion of phosphatidic acid into diacylglycerol. Last, the enzyme diacylglycerol O-acyltransferase synthesizes triacylglycerol from diacylglycerol and a fatty acyl-CoA.

Reactions and transport:
1. NADH + Dihydroxyacetone phosphate + Hydrogen Ion => NAD + Glycerol 3-phosphate; catalysed by Glycerol-3-phosphate dehydrogenase [NAD(+)], cytoplasmic (GPD1)
2. Palmitoleyl-CoA + Glycerol 3-phosphate => Coenzyme A + LPA(16:1(9Z)/0:0); catalysed by Dihydroxyacetone phosphate acyltransferase (GNPAT)
3. Transport: LPA(16:1(9Z)/0:0) [Mitochondrial Outer Membrane] => LPA(16:1(9Z)/0:0) [Endoplasmic Reticulum Membrane]
4. LPA(16:1(9Z)/0:0) + Meadoyl-CoA => Coenzyme A + PA(16:1(9Z)/20:3(5Z,8Z,11Z)); catalysed by 1-acyl-sn-glycerol-3-phosphate acyltransferase alpha (AGPAT1)
5. Water + PA(16:1(9Z)/20:3(5Z,8Z,11Z)) => Phosphate + DG(16:1(9Z)/20:3(5Z,8Z,11Z)/0:0); catalysed by Lipin 1 (LPIN1)
6. Osbondoyl-CoA + DG(16:1(9Z)/20:3(5Z,8Z,11Z)/0:0) => Coenzyme A + TG(16:1(9Z)/20:3(5Z,8Z,11Z)/22:5(4Z,7Z,10Z,13Z,16Z)); catalysed by Diacylglycerol O-acyltransferase 1 (DGAT1)

Linked pathways:
Glycolysis via Dihydroxyacetone phosphate

Proteins:
Glycerol-3-phosphate dehydrogenase [NAD(+)], cytoplasmic (GPD1, Q5EA88); Dihydroxyacetone phosphate acyltransferase (GNPAT, A4IF87); Lipin 1 (LPIN1, E1BPE8); Diacylglycerol O-acyltransferase 1 (DGAT1, Q8MK44); 1-acyl-sn-glycerol-3-phosphate acyltransferase alpha (AGPAT1, Q95JH2)

Metabolites:
Coenzyme A; DG(16:1(9Z)/20:3(5Z,8Z,11Z)/0:0); Dihydroxyacetone phosphate; Glycerol 3-phosphate; Hydrogen Ion; LPA(16:1(9Z)/0:0); Meadoyl-CoA; NAD; NADH; Osbondoyl-CoA; PA(16:1(9Z)/20:3(5Z,8Z,11Z)); Palmitoleyl-CoA; Phosphate; TG(16:1(9Z)/20:3(5Z,8Z,11Z)/22:5(4Z,7Z,10Z,13Z,16Z)); Water

References:
PMID 8944226